Path2Models BMID000000142597: Terpenoid backbone biosynthesis
Organism: Escherichia coli O104:H4 (strain 2009EL-2071)
16 reactions and 12 genes.
The model assigns no subsystems; reactions are grouped by the KEGG pathway of their KEGG reaction, so a group may be only a fragment of its pathway. Arrows are two-way because the pipeline did not curate directions.

- CoA + acetoacetyl-CoA(4-) <-> 2 acetyl-CoA(4-) in the intracellular. Acetyl-CoA:acetyl-CoA C-acetyltransferase (EC 2.3.1.16, 2.3.1.9), encoded by O3O_20360. KEGG R00238.
- H(+) + pyruvate + D-glyceraldehyde 3-phosphate <-> CO(2) + 1-deoxy-D-xylulose 5-phosphate(2-) in the intracellular. 1-Deoxy-D-xylulose-5-phosphate pyruvate-lyase (carboxylating) (EC 2.2.1.7), encoded by O3O_05890. KEGG R05636.
- H(+) + NADPH + 1-deoxy-D-xylulose 5-phosphate(2-) <-> 2-C-methyl-D-erythritol 4-phosphate(2-) + NADP(+) in the intracellular. 1-Deoxy-D-xylulose-5-phosphate isomeroreductase (EC 1.1.1.267), encoded by O3O_04675. KEGG R05688.
- H(+) + diphosphate(3-) + 4-CDP-2-C-methyl-D-erythritol(2-) <-> H(+) + 2-C-methyl-D-erythritol 4-phosphate(2-) + CTP(3-) in the intracellular. CTP: 2-C-Methyl-D-erythritol 4-phosphate cytidylyltransferase (EC 2.7.7.60), encoded by O3O_19855. KEGG R05633.
- Dimethylallyl diphosphate + H2O + NADP(+) <-> H(+) + NADPH + 1-hydroxy-2-methyl-2-(E)-butenyl 4-diphosphate in the intracellular. dimethyallyl diphosphate:NADP+ oxidoreductase (EC 1.17.1.2), encoded by O3O_03980. KEGG R07219.
- H(+) + 2-C-methyl-D-erythritol 2,4-cyclic diphosphate(2-) + 2 reduced ferredoxin <-> 2 oxidized ferredoxin + H2O + 1-hydroxy-2-methyl-2-(E)-butenyl 4-diphosphate in the intracellular. (E)-4-hydroxy-3-methylbut-2-en-1-yl-diphosphate:oxidized ferredoxin oxidoreductase (hydrating) (EC 1.17.7.1), encoded by O3O_18810. KEGG R08689.
- Dimethylallyl diphosphate + H2O + NAD(+) <-> H(+) + NADH(2-) + 1-hydroxy-2-methyl-2-(E)-butenyl 4-diphosphate in the intracellular. R08210 (EC 1.17.1.2), encoded by O3O_03980. KEGG R08210.
- H2O + NADP(+) + Isopentenyl diphosphate <-> H(+) + NADPH + 1-hydroxy-2-methyl-2-(E)-butenyl 4-diphosphate in the intracellular. isopentenyl-diphosphate:NAD(P)+ oxidoreductase (EC 1.17.1.2), encoded by O3O_03980. KEGG R05884.
- H2O + NAD(+) + Isopentenyl diphosphate <-> H(+) + NADH(2-) + 1-hydroxy-2-methyl-2-(E)-butenyl 4-diphosphate in the intracellular. isopentenyl-diphosphate:NAD+ oxidoreductase (EC 1.17.1.2), encoded by O3O_03980. KEGG R08209.
- H(+) + 4-CDP-2-C-methyl-D-erythritol 2-phosphate + ADP <-> 4-CDP-2-C-methyl-D-erythritol(2-) + ATP in the intracellular. ATP:4-(Cytidine 5'-diphospho)-2-C-methyl-D-erythritol 2-phosphotransferase (EC 2.7.1.148), encoded by O3O_11005. KEGG R05634.
- 4-CDP-2-C-methyl-D-erythritol 2-phosphate <-> 2-C-methyl-D-erythritol 2,4-cyclic diphosphate(2-) + CMP in the intracellular. 2-Phospho-4-(cytidine 5'-diphospho)-2-C-methyl-D-erythritol CMP-lyase (cyclizing) (EC 4.6.1.12), encoded by O3O_19850. KEGG R05637.
- Dimethylallyl diphosphate <-> Isopentenyl diphosphate in the intracellular. Isopentenyl-diphosphate delta3-delta2-isomerase (EC 5.3.3.2), encoded by O3O_20625. KEGG R01123.
- Dimethylallyl diphosphate + Isopentenyl diphosphate <-> Geranyl diphosphate + diphosphate(3-) in the intracellular. GPPSYN-RXN (EC 2.5.1.1, 2.5.1.10, 2.5.1.29), encoded by O3O_05895. KEGG R01658.
- Geranyl diphosphate + Isopentenyl diphosphate <-> diphosphate(3-) + Farnesyl diphosphate in the intracellular. Geranyl-diphosphate:isopentenyl-diphosphate geranyltrans-transferase (EC 2.5.1.1, 2.5.1.10, 2.5.1.29), encoded by O3O_05895. KEGG R02003.
- Farnesyl diphosphate + 8 Isopentenyl diphosphate <-> 8 diphosphate(3-) + Undecaprenyl diphosphate in the intracellular. (2E,6E)-farnesyl-diphosphate:isopentenyl-diphosphate cistransferase (adding 8 isopentenyl units) (EC 2.5.1.31), encoded by O3O_04680. KEGG R06447.
- Farnesyl diphosphate + 5 Isopentenyl diphosphate <-> 5 diphosphate(3-) + all-trans-Octaprenyl diphosphate in the intracellular. (2E,6E)-farnesyl-diphosphate:isopentenyl-diphosphate farnesyltranstransferase (adding 5 isopentenyl units) (EC 2.5.1.90), encoded by O3O_22640. KEGG R09248.

Genes: O3O_20360, O3O_05890, O3O_04675, O3O_19855, O3O_11005, O3O_19850, O3O_18810, O3O_03980, O3O_20625, O3O_05895, O3O_04680, O3O_22640